One subsystem of Allomuricauda_algicola (AuReMe/HoloInteract), a genome-scale metabolic model of Flagellimonas algicola: 3 reactions and 3 genes.

reaction | equation | compartment | EC | gene rule | PMID
nicotinate-nucleotide--dimethylbenzimidazole phosphoribosyltransferase | β-nicotinate D-ribonucleotide + 2-methyladenine => nicotinate + 2-methyladenine ribotide phosphate + H+ | cytosol | - | FGG15_RS04925 | -
adenosylcobinamide-GDP ribazoletransferase | adenosylcobinamide-GDP + 2-methyladenine ribotide phosphate => Coα-[α-(2-methyladenin-9-yl)]-Coβ-adenosylcobamide 5'-phosphate + GMP + H+ | cytosol | - | FGG15_RS04930 | -
alpha-ribazole phosphatase | Coα-[α-(2-methyladenin-9-yl)]-Coβ-adenosylcobamide 5'-phosphate + H2O => Coα-[α-(2-methyladenin-7-yl)]-Coβ-adenosylcobamide + phosphate | cytosol | - | FGG15_RS04935 | -

Subsystem: 2-methyladeninyl adenosylcobamide biosynthesis from adenosylcobinamide-GDP